A KEGG organism pathway
Organism: Streptococcus iniae YSFST01-82 (Prokaryotes > Bacteria > Bacilli > Streptococcus)
Genes are placed on KEGG's reference pathway by orthology. The organism may not use every step.

## Reactions
1-Hydroxymethylnaphthalene => 1-Naphthaldehyde. 1-Hydroxymethylnaphthalene + NAD+ <=> 1-Naphthaldehyde + NADH + H+ (R06917, EC 1.1.1.1). Catalysed by acetaldehyde dehydrogenase / alcohol dehydrogenase: SI82_01345, SI82_00370; alcohol dehydrogenase, propanol-preferring: adhP (SI82_00705).
(2-Naphthyl)methanol => 2-Naphthaldehyde. (2-Naphthyl)methanol + NAD+ <=> 2-Naphthaldehyde + NADH + H+ (R06927, EC 1.1.1.1). Catalysed by acetaldehyde dehydrogenase / alcohol dehydrogenase: SI82_01345, SI82_00370; alcohol dehydrogenase, propanol-preferring: adhP.

This pathway is Naphthalene degradation - Streptococcus iniae YSFST01-82.
KEGG pathway siz00626
Class: Metabolism > Xenobiotics biodegradation and metabolism
